One subsystem of 2702.525 (emmamglass/bacterialvaginosis_interactions), a genome-scale metabolic model of Gardnerella vaginalis: 35 reactions and 33 genes.
The model file names no subsystems; reactions are grouped by the subsystem or pathway that their identifiers have in BiGG, VMH, KEGG or MetaCyc, so a group may be only a fragment of its pathway.
Gene identifiers with a prefix, such as bih:BIP78_1623, appear to be sequence matches in KEGG and can belong to other species.

1. 5'-Nucleotidase (Dcmp), EC 3.1.3.-, 3.1.3.5
   dCMP + H2O -> Deoxycytidine + Phosphate  (cytosol)
   Genes: bih:BIP78_1623

2. Cytidine-5'-Monophosphate Phosphohydrolase, EC 3.1.3.5, 3.1.3.91
   H2O + CMP -> Cytidine + Phosphate  (cytosol)
   Genes: bih:BIP78_1623

3. P1,P4-Bis(5'-Uridyl)-Tetraphosphate Uridylohydrolase, EC 3.6.1.17
   UppppU + H2O -> UTP + H+ + UMP  (cytosol)
   Genes: pas:Pars_2202

4. CTP aminohydrolase, EC 3.5.4.13
   CTP + H2O + H+ <-> UTP + NH3  (cytosol)
   Genes: gvg:HMPREF0421_20194

5. CTP synthase, EC 6.3.4.2
   H2O + ATP + L-Glutamine + UTP -> ADP + Phosphate + L-Glutamate + CTP + 2 H+  (cytosol)
   Genes: gvh:HMPREF9231_0452

6. Utp:Ammonia Ligase (Adp-Forming), EC 6.3.4.2
   ATP + NH3 + UTP -> ADP + Phosphate + CTP + 2 H+  (cytosol)
   Genes: gvh:HMPREF9231_0452

7. Rxnqt-4150, EC 3.1.3.5
   UMP + H2O -> Uridine + Phosphate  (cytosol)
   Genes: bih:BIP78_1623

8. Uridine:Phosphate Alpha-D-Ribosyltransferase, EC 2.4.2.2, 2.4.2.3
   Phosphate + Uridine <-> Uracil + Ribose 1-phosphate  (cytosol)
   Genes: psyt:DSAG12_03462

9. UMP diphosphorylase, EC 2.4.2.9
   Uracil + PRPP -> PPi + H+ + UMP  (cytosol)
   Genes: gvg:HMPREF0421_20089

10. Ump Kinase, EC 2.7.4.14, 2.7.4.22, 2.7.4.4
   ATP + H+ + UMP <-> ADP + UDP  (cytosol)
   Genes: ske:Sked_19860 or gvg:HMPREF0421_20809

11. dTTP:uridine 5'-phosphotransferase, EC 2.7.1.48
   Uridine + TTP <-> H+ + UMP + dTDP  (cytosol)

12. dUTP:uridine 5'-phosphotransferase, EC 2.7.1.48
   Uridine + dUTP <-> H+ + UMP + dUDP  (cytosol)

13. 2'-Deoxyuridine 5'-diphosphate:oxidized-thioredoxin, EC 1.17.4.1
   UDP + trdrd <-> dUDP + H2O + trdox  (cytosol)
   Genes: mev:Metev_0772 or gvg:HMPREF0421_21333 or gvh:HMPREF9231_0189

14. ATP:dUMP phosphotransferase, EC 2.7.4.4, 2.7.4.9
   ATP + H+ + dUMP <-> ADP + dUDP  (cytosol)
   Genes: gvg:HMPREF0421_20269

15. Thioredoxin Reductase (Nadph), EC 1.6.4.5, 1.8.1.9
   trdox + NADPH + H+ <-> trdrd + NADP  (cytosol)
   Genes: cmr:Cycma_1744 or tvo:TVG1183005 or tsm:ASU32_13775 or gvg:HMPREF0421_20118

16. 2'-Deoxycytidine diphosphate:oxidized-thioredoxin 2'-oxidoreductase, EC 1.17.4.1
   CDP + trdrd <-> dCDP + H2O + trdox  (cytosol)
   Genes: mev:Metev_0772 or gvg:HMPREF0421_21333 or gvh:HMPREF9231_0189

17. Cytidylate Kinase, EC 2.7.4.14, 2.7.4.25
   ATP + H+ + dCMP <-> ADP + dCDP  (cytosol)
   Genes: ske:Sked_19860

18. Atp:Dcdp Phosphotransferase, EC 2.7.4.6
   ATP + dCDP <-> ADP + dCTP  (cytosol)

19. Dctp Deaminase, EC 3.5.4.13
   dCTP + H2O + H+ <-> NH3 + dUTP  (cytosol)
   Genes: gvg:HMPREF0421_20194

20. Dutp Pyrophosphatase, EC 3.6.1.19, 3.6.1.23
   dUTP + H2O -> dUMP + PPi + 2 H+  (cytosol)
   Genes: gvg:HMPREF0421_20624 or cst:CLOST_0588 or gvh:HMPREF9231_1158

21. 5'-Nucleotidase (Dump), EC 3.1.3.5
   H2O + dUMP -> Deoxyuridine + Phosphate  (cytosol)
   Genes: bih:BIP78_1623

22. deoxyuridine:orthophosphate 2-deoxy-D-ribosyltransferase, EC 2.4.2.1, 2.4.2.23, 2.4.2.3
   Phosphate + Deoxyuridine <-> Uracil + deoxyribose-1-phosphate  (cytosol)
   Genes: psyt:DSAG12_03462

23. 5,10-Methylenetetrahydrofolate:dUMP C-methyltransferase, EC 2.1.1.45
   5-10-Methylenetetrahydrofolate + dUMP -> Dihydrofolate + dTMP  (cytosol)
   Genes: gvg:HMPREF0421_20547

24. 5'-nucleotidase (dTMP), EC 3.1.3.35, 3.1.3.5
   dTMP + H2O -> Thymidine + Phosphate  (cytosol)
   Genes: bih:BIP78_1623

25. Thymidylate Kinase, EC 2.7.4.12, 2.7.4.13, 2.7.4.9
   ATP + H+ + dTMP <-> dTDP + ADP  (cytosol)
   Genes: gvg:HMPREF0421_20269

26. OPRT, EC 2.4.2.10
   Orotidylic acid + PPi + H+ <-> Orotate + PRPP  (cytosol)
   Genes: bla:BLA_0674 or gvh:HMPREF9231_0811

27. (S)-dihydroorotate:quinone oxidoreductase, EC 1.3.5.2
   Chinone + S-Dihydroorotate <-> Quinol + Orotate  (cytosol)
   Genes: gvh:HMPREF9231_1161

28. (S)-Dihydroorotate:Nad+ Oxidoreductase, EC 1.3.1.14, 1.3.3.2
   NAD + S-Dihydroorotate <-> NADH + H+ + Orotate  (cytosol)
   Genes: gvg:HMPREF0421_20752

29. CARBPSYN-RXN, EC 6.3.5.5
   H2O + 2 ATP + L-Glutamine + H2CO3 -> Carbamoylphosphate + 2 ADP + Phosphate + L-Glutamate + 2 H+  (cytosol)
   Genes: gvh:HMPREF9231_0806 or haxi:HAALTHF_04080n or gvh:HMPREF9231_0807

30. ASPCARBTRANS-RXN, EC 2.1.3.2
   L-Aspartate + Carbamoylphosphate -> N-Carbamoyl-L-aspartate + Phosphate + H+  (cytosol)
   Genes: gvg:HMPREF0421_20748

31. Dihydroorotase, EC 3.5.2.3
   H+ + N-Carbamoyl-L-aspartate <-> S-Dihydroorotate + H2O  (cytosol)
   Genes: gvg:HMPREF0421_20749

32. ATP:pseudouridine 5'-phosphotransferase, EC 2.7.1.83
   Pseudouridine + ATP <-> Pseudouridine 5'-phosphate + ADP + H+  (cytosol)
   Genes: gvg:HMPREF0421_21148

33. Cytidylate Kinase, EC 2.7.4.14, 2.7.4.25
   ATP + CMP + H+ <-> ADP + CDP  (cytosol)
   Genes: ske:Sked_19860

34. ODCase, EC 4.1.1.23
   H+ + Orotidylic acid -> CO2 + UMP  (cytosol)
   Genes: gvg:HMPREF0421_20750 or gvh:HMPREF9231_0805

35. Cytidine-5'-Monophosphate Phosphoribohydrolase, EC 3.2.2.10
   H2O + CMP <-> Cytosine + alpha-D-Ribose 5-phosphate  (cytosol)
   Genes: prag:EKN56_03970

Genes: cmr:Cycma_1744, tvo:TVG1183005, tsm:ASU32_13775, gvg:HMPREF0421_20118, gvg:HMPREF0421_20624, cst:CLOST_0588, gvh:HMPREF9231_1158, mev:Metev_0772, gvg:HMPREF0421_21333, gvh:HMPREF9231_0189, gvg:HMPREF0421_20194, bih:BIP78_1623, gvg:HMPREF0421_20547, pas:Pars_2202, bla:BLA_0674, gvh:HMPREF9231_0811, gvh:HMPREF9231_0806, haxi:HAALTHF_04080n, gvh:HMPREF9231_0807, gvg:HMPREF0421_20748, gvg:HMPREF0421_20749, gvh:HMPREF9231_0452, gvg:HMPREF0421_20089, gvg:HMPREF0421_21148, ske:Sked_19860, gvg:HMPREF0421_20809, gvh:HMPREF9231_1161, psyt:DSAG12_03462, gvg:HMPREF0421_20752, gvg:HMPREF0421_20750, gvh:HMPREF9231_0805, prag:EKN56_03970, gvg:HMPREF0421_20269

Subsystem: Pyrimidine metabolism